Model Exported from COBRA Toolbox (emilpaulitz/PCM): MetaCyc:pyrimidine ribonucleotides interconversion
Organism: an organism or community that the file does not name
4 reactions and 5 genes.

reaction | equation | compartment | EC | gene rule | PMID
R00158: ATP:UMP phosphotransferase | Adenosine 5-triphosphate + Uridine 5-phosphate <=> Adenosine 5-diphosphate + Uridine diphosphate | chloroplast | 2.7.4.14, 2.7.4.22 | LOC112272960 or LOC112275490 | -
R00512: ATP:CMP phosphotransferase | Adenosine 5-triphosphate + Cytidine 5-monophosphate <=> Adenosine 5-diphosphate + CDP | chloroplast | 2.7.4.14, 2.7.4.25 | - | -
R00570: ATP:CDP phosphotransferase | Adenosine 5-triphosphate + CDP => Adenosine 5-diphosphate + Cytidine triphosphate | chloroplast | 2.7.4.6 | LOC112289340 or LOC112290442 or lcl_NC_037268.1_prot_XP_024398553.1_1052 | -
R00156: ATP:UDP phosphotransferase | Adenosine 5-triphosphate + Uridine diphosphate => Adenosine 5-diphosphate + Uridine triphosphate | chloroplast | 2.7.4.6 | LOC112289340 or LOC112290442 or lcl_NC_037268.1_prot_XP_024398553.1_1052 | -

Genes: LOC112289340, LOC112290442, lcl_NC_037268.1_prot_XP_024398553.1_1052, LOC112272960, LOC112275490